Cardiolipin Biosynthesis CL(i-12:0/14:0/i-20:0/23:0) (SMP0231239)

Organism: Homo sapiens
Category: Metabolite Pathway / Metabolic

Summary:
Cardiolipin (CL) is an important component of the inner mitochondrial membrane where it constitutes about 20% of the total lipid composition. It is essential for the optimal function of numerous enzymes that are involved in mitochondrial energy metabolism (Wikipedia). Cardiolipin biosynthesis occurs mainly in the mitochondria, but there also exists an alternative synthesis route for CDP-diacylglycerol that takes place in the endoplasmic reticulum. This second route may supplement this pathway. All membrane-localized enzymes are coloured dark green in the image. First, dihydroxyacetone phosphate (or glycerone phosphate) from glycolysis is used by the cytosolic enzyme glycerol-3-phosphate dehydrogenase [NAD(+)] to synthesize sn-glycerol 3-phosphate. Second, the mitochondrial outer membrane enzyme glycerol-3-phosphate acyltransferase esterifies an acyl-group to the sn-1 position of sn-glycerol 3-phosphate to form 1-acyl-sn-glycerol 3-phosphate (lysophosphatidic acid or LPA). Third, the enzyme 1-acyl-sn-glycerol-3-phosphate acyltransferase converts LPA into phosphatidic acid (PA or 1,2-diacyl-sn-glycerol 3-phosphate) by esterifying an acyl-group to the sn-2 position of the glycerol backbone. PA is then transferred to the inner mitochondrial membrane to continue cardiolipin synthesis. Fourth, magnesium-dependent phosphatidate cytidylyltransferase catalyzes the conversion of PA into CDP-diacylglycerol. Fifth, CDP-diacylglycerol--glycerol-3-phosphate 3-phosphatidyltransferase synthesizes phosphatidylglycerophosphate (PGP). Sixth, phosphatidylglycerophosphatase and protein-tyrosine phosphatase dephosphorylates PGP to form phosphatidylglycerol (PG). Last, cardiolipin synthase catalyzes the synthesis of cardiolipin by transferring a phosphatidyl group from a second CDP-diacylglycerol to PG. It requires a divalent metal cation cofactor.

Reactions among these elements:
1. Dihydroxyacetone phosphate + NADH => Glycerol 3-phosphate + NAD; enzyme: Glycerol-3-phosphate dehydrogenase [NAD(+)], cytoplasmic (GPD1)
2. Isododecanoyl-CoA + Glycerol 3-phosphate => Coenzyme A + LysoPA(i-12:0/0:0); enzyme: Glycerol-3-phosphate acyltransferase (GPAM)

Proteins:
Glycerol-3-phosphate dehydrogenase [NAD(+)], cytoplasmic (GPD1, P21695); 1-Acyl-sn-glycerol-3-phosphate acyltransferase epsilon (AGPAT5, Q9NUQ2); Phosphatidate cytidylyltransferase 2 (CDS2, O95674); CDP-diacylglycerol--glycerol-3-phosphate 3-phosphatidyltransferase, mitochondrial (PGS1, Q32NB8); Phosphatidylglycerophosphatase and protein-tyrosine phosphatase 1 (PTPMT1, Q8WUK0); Cardiolipin synthase (CRLS1, Q9UJA2); Glycerol-3-phosphate acyltransferase

Genes in the diagram:
GPAM

Metabolites:
Coenzyme A; Cytidine monophosphate; Cytidine triphosphate; Dihydroxyacetone phosphate; Glycerol 3-phosphate; Hydrogen Ion; Isododecanoyl-CoA; LysoPA(i-12:0/0:0); NAD; NADH; PG(16:0/16:0); Phosphate; Pyrophosphate; Tetradecanoyl-CoA ; Water

References:
PMID 16678169, PMID 21173190, PMID 22409430, PMID 16460752, PMID 24549054, PMID 7772607, PMID 14702039, PMID 17974005